Serinicoccus-marinus (paromita98/RECONSTRUCTION-OF-GENOME-SCALE-METABOLIC-MODEL): L-cysteine biosynthesis III (from L-homocysteine)
Organism: Serinicoccus marinus
6 reactions and 4 genes.

1. L-cystathionine cysteine-lyase (deaminating; 2-oxobutanoate-forming) (rxn00742_c0), EC 4.4.1.1, 4.2.1.15
   H2O + Cystathionine => NH3 + 2-Oxobutyrate + L-Cysteine  (cytosol)
   Genes: NZ_CP043808_1_2848723_2850042 or NZ_CP043808_1_2942709_2941543 or NZ_CP043808_1_397214_396249

2. L-Cysteine hydrogen-sulfide-lyase (deaminating; pyruvate-forming) (rxn00566_c0), EC 4.4.1.1, 4.2.1.15
   H2O + L-Cysteine => H+ + Pyruvate + NH3 + H2S  (cytosol)
   Genes: NZ_CP043808_1_2848723_2850042 or NZ_CP043808_1_2942709_2941543 or NZ_CP043808_1_397214_396249
   KEGG R00782; MetaNetX MNXR96994

3. L-Cystine L-Cysteine-lyase (deaminating) (rxn01735_c0), EC 4.4.1.1, 4.2.1.15
   H2O + L-Cystine <=> Pyruvate + NH3 + Thiocysteine  (cytosol)
   Genes: NZ_CP043808_1_2848723_2850042 or NZ_CP043808_1_2942709_2941543 or NZ_CP043808_1_397214_396249
   KEGG R02408; MetaNetX MNXR96943

4. Selenomethionine methanethiol-lyase (deaminating) (rxn03263_c0), EC 4.4.1.11
   H2O + Selenomethionine <=> NH3 + 2-Oxobutyrate + Methaneselenol  (cytosol)
   Genes: NZ_CP043808_1_2848759_2850048 or NZ_CP043808_1_2942709_2941543 or NZ_CP043808_1_397214_396249
   KEGG R04770; MetaNetX MNXR109104

5. Selenocystathionine Lysteine-lyase (deaminating) (rxn03374_c0), EC 4.4.1.1, 4.2.1.15
   H2O + Selenocystathionine <=> NH3 + 2-Oxobutyrate + Selenocysteine  (cytosol)
   Genes: NZ_CP043808_1_2848723_2850042 or NZ_CP043808_1_2942709_2941543 or NZ_CP043808_1_397214_396249
   KEGG R04930; MetaNetX MNXR104315

6. 2-Aminobut-2-enoate aminohydrolase (spontaneous) (rxn14167_c0), EC 4.4.1.2
   H2O + 2-Aminobut-2-enoate => NH3 + 2-Oxobutyrate  (cytosol)
   Genes: NZ_CP043808_1_2848759_2850048 or NZ_CP043808_1_2942709_2941543 or NZ_CP043808_1_397214_396249
   KEGG R08637; MetaNetX MNXR112157